One subsystem of Path2Models BMID000000142053, a genome-scale metabolic model of Edwardsiella tarda (strain FL6-60): 7 reactions and 9 genes.
The model assigns no subsystems; reactions are grouped by the KEGG pathway of their KEGG reaction, so a group may be only a fragment of its pathway. Arrows are two-way because the pipeline did not curate directions.

- H2O + L-glutamine zwitterion ⇌ NH4(+) + L-glutamate in the intracellular. L-Glutamine amidohydrolase (EC 1.4.1.13, 1.4.7.1, 3.5.1.2, 3.5.1.38, 4.3.3.6, 6.3.5.4, 6.3.5.5), encoded by ETAF_0231 or ETAF_2602 or ETAF_3155. KEGG R00256.
- H2O + NADP(+) + L-glutamate ⇌ H(+) + NH4(+) + 2-oxoglutarate + NADPH in the intracellular. L-Glutamate:NADP+ oxidoreductase (deaminating) (EC 1.4.1.13, 1.4.1.2, 1.4.1.3, 1.4.1.4), encoded by ETAF_3039 or ETAF_0477 or ETAF_0478. KEGG R00248.
- H2O + NAD(+) + L-glutamate ⇌ H(+) + NADH(2-) + NH4(+) + 2-oxoglutarate in the intracellular. L-glutamate:NAD+ oxidoreductase (deaminating) (EC 1.4.1.2, 1.4.1.3, 1.4.1.4), encoded by ETAF_3039 or ETAF_0477 or ETAF_0478. KEGG R00243.
- NH4(+) + D-glutamate ⇌ D-glutamine + H2O in the intracellular. D-Glutamine amidohydrolase (EC 3.5.1.2, 3.5.1.35, 3.5.1.38), encoded by ETAF_0231 or ETAF_2602. KEGG R01579.
- L-glutamate ⇌ D-glutamate in the intracellular. glutamate racemase (EC 5.1.1.3), encoded by ETAF_3128. KEGG R00260.
- H(+) + ADP + phosphate + UDP-N-acetylmuramoyl-L-alanyl-D-glutamate(4-) ⇌ UDP-N-acetylmuramoyl-L-alaninate(3-) + ATP + D-glutamate in the intracellular. UDP-N-acetylmuramoyl-L-alanine:D-glutamate ligase(ADP-forming) (EC 6.3.2.9), encoded by ETAF_0580. KEGG R02783.
- H(+) + UDP-N-acetylmuramoyl-L-alaninate(3-) + ADP + phosphate ⇌ ATP + L-alanine zwitterion + UDP-N-acetyl-alpha-D-muramate in the intracellular. UDP-N-acetylmuramate:L-alanine ligase (ADP-forming) (EC 6.3.2.8), encoded by ETAF_0583. KEGG R03193.

Subsystem: D-Glutamine and D-glutamate metabolism